A KEGG organism pathway
Organism: Rhizobium ruizarguesonis (Prokaryotes > Bacteria > Alphaproteobacteria > Rhizobium) (part 2 of 2)
The steps and any description are KEGG's general ones. This genome's genes are matched to them by orthology.

Reaction sequence 15 (genes listed for only part of it)
3. 5-Amino-6-(5'-phosphoribosylamino)uracil => 5-Amino-6-(5'-phospho-D-ribitylamino)uracil. 5-Amino-6-(5'-phospho-D-ribitylamino)uracil + NADP+ <=> 5-Amino-6-(5'-phosphoribosylamino)uracil + NADPH + H+ (R03458, EC 1.1.1.193). Catalysed by diaminohydroxyphosphoribosylaminopyrimidine deaminase / 5-amino-6-(5-phosphoribosylamino)uracil reductase: ribD.
4. 5-Amino-6-(5'-phospho-D-ribitylamino)uracil => 5-Amino-6-(1-D-ribitylamino)uracil. Reaction R07280. No gene is listed for this step.
5. New starting compound: D-Ribulose 5-phosphate => L-3,4-Dihydroxybutan-2-one 4-phosphate. D-Ribulose 5-phosphate <=> L-3,4-Dihydroxybutan-2-one 4-phosphate + Formate (R07281, EC 4.1.99.12). Catalysed by 3,4-dihydroxy 2-butanone 4-phosphate synthase: ribB (J3P73_13905); 3,4-dihydroxy 2-butanone 4-phosphate synthase / GTP cyclohydrolase II: ribB.
6. 5-Amino-6-(1-D-ribitylamino)uracil + L-3,4-Dihydroxybutan-2-one 4-phosphate => 6,7-Dimethyl-8-(D-ribityl)lumazine. 5-Amino-6-(1-D-ribitylamino)uracil + L-3,4-Dihydroxybutan-2-one 4-phosphate <=> 6,7-Dimethyl-8-(D-ribityl)lumazine + 2 H2O + Orthophosphate (R04457, EC 2.5.1.78). Catalysed by 6,7-dimethyl-8-ribityllumazine synthase: J3P73_09125, J3P73_16065.
7. 6,7-Dimethyl-8-(D-ribityl)lumazine => Riboflavin. 2 6,7-Dimethyl-8-(D-ribityl)lumazine <=> Riboflavin + 5-Amino-6-(1-D-ribitylamino)uracil (R00066, EC 2.5.1.9). Catalysed by riboflavin synthase: J3P73_09075.
8. Riboflavin => FMN. ATP + Riboflavin <=> ADP + FMN (R00549, EC 2.7.1.26). Catalysed by riboflavin kinase / FMN adenylyltransferase: J3P73_05080.
9. FMN => FAD. ATP + FMN <=> Diphosphate + FAD (R00161, EC 2.7.7.2). Catalysed by riboflavin kinase / FMN adenylyltransferase: J3P73_05080.

Reaction sequence 16 (genes listed for only part of it)
1. Malonyl-[acyl-carrier protein] => Malonyl-[acp] methyl ester. Reaction R09543. No gene is listed for this step.
2. Malonyl-[acp] methyl ester => 3-Ketoglutaryl-[acp] methyl ester. Malonyl-[acp] methyl ester + Malonyl-[acyl-carrier protein] <=> 3-Ketoglutaryl-[acp] methyl ester + CO2 + Acyl-carrier protein (R10115, EC 2.3.1.179, 2.3.1.41). Catalysed by 3-oxoacyl-[acyl-carrier-protein] synthase I: fabB (J3P73_00820); 3-oxoacyl-[acyl-carrier-protein] synthase II: fabF (J3P73_08755), fabF (J3P73_12290), J3P73_14355, J3P73_14360.
3. 3-Ketoglutaryl-[acp] methyl ester => 3-Hydroxyglutaryl-[acp] methyl ester. 3-Ketoglutaryl-[acp] methyl ester + NADPH + H+ <=> 3-Hydroxyglutaryl-[acp] methyl ester + NADP+ (R10116, EC 1.1.1.100). Catalysed by 3-oxoacyl-[acyl-carrier protein] reductase: J3P73_02725, fabG (J3P73_04550), J3P73_08205, fabG (J3P73_08745), J3P73_18125, J3P73_19495, J3P73_19875, J3P73_20795, J3P73_22755, J3P73_25080, J3P73_26500, J3P73_26750, J3P73_29705, J3P73_32915.
4. 3-Hydroxyglutaryl-[acp] methyl ester => Enoylglutaryl-[acp] methyl ester. 3-Hydroxyglutaryl-[acp] methyl ester <=> Enoylglutaryl-[acp] methyl ester + H2O (R10117, EC 4.2.1.59). Catalysed by 3-hydroxyacyl-[acyl-carrier-protein] dehydratase: fabZ (J3P73_11455), J3P73_14365.
5. Enoylglutaryl-[acp] methyl ester => Glutaryl-[acp] methyl ester. Enoylglutaryl-[acp] methyl ester + NADPH + H+ <=> Glutaryl-[acp] methyl ester + NADP+ (R10118, EC 1.3.1.10). Catalysed by enoyl-[acyl-carrier protein] reductase I: fabI (J3P73_00825), fabI (J3P73_05695).
6. Glutaryl-[acp] methyl ester => 3-Ketopimeloyl-[acp] methyl ester. Glutaryl-[acp] methyl ester + Malonyl-[acyl-carrier protein] <=> 3-Ketopimeloyl-[acp] methyl ester + CO2 + Acyl-carrier protein (R10119, EC 2.3.1.179, 2.3.1.41). Catalysed by 3-oxoacyl-[acyl-carrier-protein] synthase I: fabB; 3-oxoacyl-[acyl-carrier-protein] synthase II: fabF, J3P73_14355, J3P73_14360.
7. 3-Ketopimeloyl-[acp] methyl ester => 3-Hydroxypimeloyl-[acp] methyl ester. 3-Ketopimeloyl-[acp] methyl ester + NADPH + H+ <=> 3-Hydroxypimeloyl-[acp] methyl ester + NADP+ (R10120, EC 1.1.1.100). Catalysed by 3-oxoacyl-[acyl-carrier protein] reductase: J3P73_02725, fabG, J3P73_08205, J3P73_18125, J3P73_19495, J3P73_19875, J3P73_20795, J3P73_22755, J3P73_25080, J3P73_26500, J3P73_26750, J3P73_29705, J3P73_32915.
8. 3-Hydroxypimeloyl-[acp] methyl ester => Enoylpimeloyl-[acp] methyl ester. 3-Hydroxypimeloyl-[acp] methyl ester <=> Enoylpimeloyl-[acp] methyl ester + H2O (R10121, EC 4.2.1.59). Catalysed by 3-hydroxyacyl-[acyl-carrier-protein] dehydratase: fabZ, J3P73_14365.
9. Enoylpimeloyl-[acp] methyl ester => Pimeloyl-[acyl-carrier protein] methyl ester. Enoylpimeloyl-[acp] methyl ester + NADPH + H+ <=> Pimeloyl-[acyl-carrier protein] methyl ester + NADP+ (R10122, EC 1.3.1.10). Catalysed by enoyl-[acyl-carrier protein] reductase I: fabI.
10. Pimeloyl-[acyl-carrier protein] methyl ester => Pimeloyl-[acyl-carrier protein]. Reaction R09725. No gene is listed for this step.

Reaction sequence 17 (genes listed for only part of it)
1. Chorismate <=> 4-Hydroxybenzoate. Reaction R01302. No gene is listed for this step.
2. 4-Hydroxybenzoate + all-trans-Polyprenyl diphosphate => 4-Hydroxy-3-polyprenylbenzoate. all-trans-Polyprenyl diphosphate + 4-Hydroxybenzoate <=> 4-Hydroxy-3-polyprenylbenzoate + Diphosphate (R05000, EC 2.5.1.39). Catalysed by 4-hydroxybenzoate polyprenyltransferase: J3P73_05440, J3P73_15315.
3. 4-Hydroxy-3-polyprenylbenzoate => 2-Polyprenylphenol. 2-Polyprenylphenol + CO2 <=> 4-Hydroxy-3-polyprenylbenzoate (R04985, EC 4.1.1.98). Catalysed by flavin prenyltransferase: J3P73_23080.
4. 2-Polyprenylphenol => 2-Polyprenyl-6-hydroxyphenol. Reaction R08768. No gene is listed for this step.
5. 2-Polyprenyl-6-hydroxyphenol => 2-Polyprenyl-6-methoxyphenol. 2-Polyprenyl-6-hydroxyphenol + S-Adenosyl-L-methionine <=> 2-Polyprenyl-6-methoxyphenol + S-Adenosyl-L-homocysteine (R08769, EC 2.1.1.222). Catalysed by 2-polyprenyl-6-hydroxyphenyl methylase / 3-demethylubiquinone-9 3-methyltransferase: ubiG (J3P73_22195).
6. 2-Polyprenyl-6-methoxyphenol => 2-Methoxy-6-all-trans-polyprenyl-1,4-benzoquinol. 2-Polyprenyl-6-methoxyphenol + Oxygen <=> 2-Methoxy-6-all-trans-polyprenyl-1,4-benzoquinol + H2O (R12658, EC 1.14.13.-). Catalysed by 2-octaprenyl-6-methoxyphenol hydroxylase: J3P73_11710, J3P73_23590.
7. 2-Methoxy-6-all-trans-polyprenyl-1,4-benzoquinol => 5-Methoxy-2-methyl-3-(all-trans-polyprenyl)benzene-1,4-diol. S-Adenosyl-L-methionine + 2-Methoxy-6-all-trans-polyprenyl-1,4-benzoquinol <=> S-Adenosyl-L-homocysteine + 5-Methoxy-2-methyl-3-(all-trans-polyprenyl)benzene-1,4-diol (R09737, EC 2.1.1.201). Catalysed by demethylmenaquinone methyltransferase / 2-methoxy-6-polyprenyl-1,4-benzoquinol methylase: ubiE (J3P73_02150).
8. 5-Methoxy-2-methyl-3-(all-trans-polyprenyl)benzene-1,4-diol => 3-Demethylubiquinol. 5-Methoxy-2-methyl-3-(all-trans-polyprenyl)benzene-1,4-diol + Reduced acceptor + Oxygen <=> 3-Demethylubiquinol + Acceptor + H2O (R12067, EC 1.14.99.60). Catalysed by 3-demethoxyubiquinol 3-hydroxylase: J3P73_15330.
9. 3-Demethylubiquinol => Ubiquinol. S-Adenosyl-L-methionine + 3-Demethylubiquinol <=> S-Adenosyl-L-homocysteine + Ubiquinol (R12657, EC 2.1.1.64). Catalysed by 2-polyprenyl-6-hydroxyphenyl methylase / 3-demethylubiquinone-9 3-methyltransferase: ubiG.

Reaction sequence 18
1. L-Glutamine => Carbamoyl phosphate. 2 ATP + L-Glutamine + HCO3- + H2O <=> 2 ADP + Orthophosphate + L-Glutamate + Carbamoyl phosphate (R00575, EC 6.3.5.5). Catalysed by carbamoyl-phosphate synthase large subunit: carB (J3P73_17625); carbamoyl-phosphate synthase small subunit: carA (J3P73_17580).
2. Carbamoyl phosphate => N-Carbamoyl-L-aspartate. Carbamoyl phosphate + L-Aspartate <=> Orthophosphate + N-Carbamoyl-L-aspartate (R01397, EC 2.1.3.2). Catalysed by aspartate carbamoyltransferase catalytic subunit: J3P73_09735.
3. N-Carbamoyl-L-aspartate => (S)-Dihydroorotate. (S)-Dihydroorotate + H2O <=> N-Carbamoyl-L-aspartate (R01993, EC 3.5.2.3). Catalysed by dihydroorotase: pyrC (J3P73_02815), J3P73_09730, J3P73_30245.
4. (S)-Dihydroorotate => Orotate. (S)-Dihydroorotate + Quinone <=> Orotate + Hydroquinone (R01868, EC 1.3.5.2). Catalysed by dihydroorotate dehydrogenase: J3P73_03435.
5. Orotate + 5-Phospho-alpha-D-ribose 1-diphosphate => Orotidine 5'-phosphate. Orotidine 5'-phosphate + Diphosphate <=> Orotate + 5-Phospho-alpha-D-ribose 1-diphosphate (R01870, EC 2.4.2.10). Catalysed by orotate phosphoribosyltransferase: J3P73_02850.
6. Orotidine 5'-phosphate => UMP. Orotidine 5'-phosphate <=> UMP + CO2 (R00965, EC 4.1.1.23). Catalysed by orotidine-5'-phosphate decarboxylase: pyrF (J3P73_01915).

Reaction sequence 19 (genes listed for only part of it)
1. D-Erythrose 4-phosphate <=> 4-Phospho-D-erythronate. Reaction R01825. No gene is listed for this step.
2. 4-Phospho-D-erythronate <=> 2-Oxo-3-hydroxy-4-phosphobutanoate. Reaction R04210. No gene is listed for this step.
3. 2-Oxo-3-hydroxy-4-phosphobutanoate <=> O-Phospho-4-hydroxy-L-threonine. O-Phospho-4-hydroxy-L-threonine + 2-Oxoglutarate <=> 2-Oxo-3-hydroxy-4-phosphobutanoate + L-Glutamate (R05085, EC 2.6.1.52). Catalysed by phosphoserine aminotransferase: J3P73_20455.
4. O-Phospho-4-hydroxy-L-threonine => 2-Amino-3-oxo-4-phosphonooxybutyrate. O-Phospho-4-hydroxy-L-threonine + NAD+ <=> 2-Amino-3-oxo-4-phosphonooxybutyrate + NADH + H+ (R05681, EC 1.1.1.262). Catalysed by 4-hydroxythreonine-4-phosphate dehydrogenase: pdxA (J3P73_08780).
5. 2-Amino-3-oxo-4-phosphonooxybutyrate => 3-Amino-2-oxopropyl phosphate. 2-Amino-3-oxo-4-phosphonooxybutyrate <=> 3-Amino-2-oxopropyl phosphate + CO2 (R07406, EC 1.1.1.262). Catalysed by 4-hydroxythreonine-4-phosphate dehydrogenase: pdxA.
6. 3-Amino-2-oxopropyl phosphate => Pyridoxine phosphate. 3-Amino-2-oxopropyl phosphate + 1-Deoxy-D-xylulose 5-phosphate <=> Pyridoxine phosphate + Orthophosphate + 2 H2O (R05838, EC 2.6.99.2). Catalysed by pyridoxine 5-phosphate synthase: J3P73_16455.
7. Pyridoxine phosphate => Pyridoxal phosphate. Pyridoxine phosphate + Oxygen <=> Hydrogen peroxide + Pyridoxal phosphate (R00278, EC 1.4.3.5). Catalysed by pyridoxamine 5'-phosphate oxidase: pdxH (J3P73_05725), J3P73_06675.

Reaction sequence 20 (genes listed for only part of it)
1. Sulfur-carrier protein => Adenylyl-[sulfur-carrier protein]. Reaction R07459. No gene is listed for this step.
2. Adenylyl-[sulfur-carrier protein] => Thiocarboxy-[sulfur-carrier protein]. Reaction R07461. No gene is listed for this step.
3. New starting compound: Glycine => Iminoglycine. Glycine + Oxygen <=> Iminoglycine + Hydrogen peroxide (R07463, EC 1.4.3.19). Catalysed by glycine oxidase: J3P73_18515, thiO (J3P73_36315).
4. 1-Deoxy-D-xylulose 5-phosphate + Iminoglycine + Thiocarboxy-[sulfur-carrier protein] => 2-[(2R,5Z)-2-Carboxy-4-methylthiazol-5(2H)-ylidene]ethyl phosphate. 1-Deoxy-D-xylulose 5-phosphate + Iminoglycine + Thiocarboxy-[sulfur-carrier protein] <=> 2-[(2R,5Z)-2-Carboxy-4-methylthiazol-5(2H)-ylidene]ethyl phosphate + Sulfur-carrier protein + 2 H2O (R10247, EC 2.8.1.10). Catalysed by thiazole synthase: J3P73_36325, J3P73_37180.
5. 2-[(2R,5Z)-2-Carboxy-4-methylthiazol-5(2H)-ylidene]ethyl phosphate => 2-(2-Carboxy-4-methylthiazol-5-yl)ethyl phosphate. Reaction R09977. No gene is listed for this step.
6. New starting compound: Aminoimidazole ribotide => 4-Amino-2-methyl-5-(phosphooxymethyl)pyrimidine. Aminoimidazole ribotide + S-Adenosyl-L-methionine <=> 4-Amino-2-methyl-5-(phosphooxymethyl)pyrimidine + 5'-Deoxyadenosine + L-Methionine + Formate + CO (R03472, EC 4.1.99.17). Catalysed by phosphomethylpyrimidine synthase: thiC (J3P73_36310).
7. 4-Amino-2-methyl-5-(phosphooxymethyl)pyrimidine => 4-Amino-5-hydroxymethyl-2-methylpyrimidine diphosphate. ATP + 4-Amino-2-methyl-5-(phosphooxymethyl)pyrimidine <=> ADP + 4-Amino-5-hydroxymethyl-2-methylpyrimidine diphosphate (R04509, EC 2.7.4.7). Catalysed by hydroxymethylpyrimidine/phosphomethylpyrimidine kinase: thiD (J3P73_30355).
8. 4-Amino-5-hydroxymethyl-2-methylpyrimidine diphosphate + 2-(2-Carboxy-4-methylthiazol-5-yl)ethyl phosphate => Thiamin monophosphate. 4-Amino-5-hydroxymethyl-2-methylpyrimidine diphosphate + 2-(2-Carboxy-4-methylthiazol-5-yl)ethyl phosphate <=> Thiamin monophosphate + Diphosphate + CO2 (R10712, EC 2.5.1.3). Catalysed by thiamine-phosphate pyrophosphorylase: J3P73_20860, thiE (J3P73_30360), J3P73_36250.
9. Thiamin monophosphate => Thiamin diphosphate. Reaction R00617. No gene is listed for this step.

Reaction sequence 21 (genes listed for only part of it)
1. L-Valine <=> 3-Methyl-2-oxobutanoic acid. L-Valine + 2-Oxoglutarate <=> 3-Methyl-2-oxobutanoic acid + L-Glutamate (R01214, EC 2.6.1.42). Catalysed by branched-chain amino acid aminotransferase: J3P73_07525, J3P73_16335.
2. 3-Methyl-2-oxobutanoic acid => 2-Dehydropantoate. 5,10-Methylenetetrahydrofolate + 3-Methyl-2-oxobutanoic acid + H2O <=> Tetrahydrofolate + 2-Dehydropantoate (R01226, EC 2.1.2.11). Catalysed by 3-methyl-2-oxobutanoate hydroxymethyltransferase: panB (J3P73_25460), J3P73_31210.
3. 2-Dehydropantoate => (R)-Pantoate. (R)-Pantoate + NADP+ <=> 2-Dehydropantoate + NADPH + H+ (R02472, EC 1.1.1.169). Catalysed by 2-dehydropantoate 2-reductase: J3P73_25775.
4. New starting compound: L-Aspartate => beta-Alanine. Reaction R00489. No gene is listed for this step.
5. (R)-Pantoate + beta-Alanine => Pantothenate. ATP + (R)-Pantoate + beta-Alanine <=> AMP + Diphosphate + Pantothenate (R02473, EC 6.3.2.1). Catalysed by pantoate--beta-alanine ligase: J3P73_25465.

Further reactions
Demethylmenaquinol => Menaquinol. Demethylmenaquinol + S-Adenosyl-L-methionine <=> Menaquinol + S-Adenosyl-L-homocysteine (R09736, EC 2.1.1.163). Catalysed by demethylmenaquinone methyltransferase / 2-methoxy-6-polyprenyl-1,4-benzoquinol methylase: ubiE.
Coproporphyrin III => Fe-coproporphyrin III. Fe-coproporphyrin III + 2 H+ <=> Coproporphyrin III + Fe2+ (R11329, EC 4.99.1.9). Catalysed by protoporphyrin/coproporphyrin ferrochelatase: J3P73_21065.
Glycine => 5-Aminolevulinate. Succinyl-CoA + Glycine <=> 5-Aminolevulinate + CoA + CO2 (R00830, EC 2.3.1.37). Catalysed by 5-aminolevulinate synthase: hemA (J3P73_00605), hemA (J3P73_22670).
D-Glucose 1-phosphate => UDP-glucose. UTP + D-Glucose 1-phosphate <=> Diphosphate + UDP-glucose (R00289, EC 2.7.7.9). Catalysed by UTP--glucose-1-phosphate uridylyltransferase: galU (J3P73_21095).
UDP-glucose => UDP-glucuronate. UDP-glucose + H2O + 2 NAD+ <=> UDP-glucuronate + 2 NADH + 2 H+ (R00286, EC 1.1.1.22). Catalysed by UDPglucose 6-dehydrogenase: J3P73_18895.
L-Gulonate => L-Gulono-1,4-lactone. L-Gulono-1,4-lactone + H2O <=> L-Gulonate (R02933, EC 3.1.1.17). Catalysed by gluconolactonase: J3P73_21935, J3P73_25960, J3P73_33710.
Thiamin monophosphate => Thiamine. Thiamin monophosphate + H2O <=> Thiamine + Orthophosphate (R02135, EC 3.1.3.1). Catalysed by alkaline phosphatase: J3P73_24395.
Thiamine => Thiamin diphosphate. ATP + Thiamine <=> AMP + Thiamin diphosphate (R00619, EC 2.7.6.2). Catalysed by thiamine pyrophosphokinase: J3P73_23805.
Pimeloyl-[acyl-carrier protein] => 8-Amino-7-oxononanoate. Pimeloyl-[acyl-carrier protein] + L-Alanine <=> 8-Amino-7-oxononanoate + Acyl-carrier protein + CO2 (R10124, EC 2.3.1.47). Catalysed by 8-amino-7-oxononanoate synthase: J3P73_04510.
Pimeloyl-CoA => 8-Amino-7-oxononanoate. Pimeloyl-CoA + L-Alanine <=> 8-Amino-7-oxononanoate + CoA + CO2 (R03210, EC 2.3.1.47). Catalysed by 8-amino-7-oxononanoate synthase: J3P73_04510.
3-Aminopropanal => beta-Alanine. 3-Aminopropanal + NAD+ + H2O <=> beta-Alanine + NADH + H+ (R00904, EC 1.2.1.3). Catalysed by aldehyde dehydrogenase (NAD+): J3P73_14000, J3P73_27155.
Chorismate => 4-Amino-4-deoxychorismate. Chorismate + L-Glutamine <=> 4-Amino-4-deoxychorismate + L-Glutamate (R01716, EC 2.6.1.85). Catalysed by para-aminobenzoate synthetase component I: J3P73_21025.
4-Amino-4-deoxychorismate => 4-Aminobenzoate. 4-Amino-4-deoxychorismate <=> 4-Aminobenzoate + Pyruvate (R05553, EC 4.1.3.38). Catalysed by 4-amino-4-deoxychorismate lyase: J3P73_21030.
Phylloquinone => Phylloquinol. Phylloquinone + NADH + H+ <=> Phylloquinol + NAD+ (R03816, EC 1.6.5.2). Catalysed by NAD(P)H dehydrogenase (quinone): J3P73_01705, J3P73_14800, J3P73_25845; NAD(P)H dehydrogenase (quinone): wrbA (J3P73_10385); NAD(P)H dehydrogenase (quinone): J3P73_16450, J3P73_25785, J3P73_33050, J3P73_34050, J3P73_36900.
Heme => Heme O. Heme + H2O + trans,trans-Farnesyl diphosphate <=> Heme O + Diphosphate (R07411, EC 2.5.1.141). Catalysed by heme o synthase: J3P73_05770.
Heme O => Heme A. Heme O + H2O + 2 Acceptor <=> Heme A + 2 Reduced acceptor (R07412, EC 1.17.99.9). Catalysed by heme a synthase: J3P73_09345.
GTP => 7,8-Dihydroneopterin 3'-triphosphate. GTP + H2O <=> 7,8-Dihydroneopterin 3'-triphosphate + Formate (R00424, EC 3.5.4.16). Catalysed by GTP cyclohydrolase IA: folE.
7,8-Dihydroneopterin 3'-triphosphate => 6-Pyruvoyltetrahydropterin. 7,8-Dihydroneopterin 3'-triphosphate <=> 6-Pyruvoyltetrahydropterin + Triphosphate (R04286, EC 4.2.3.12). Catalysed by 6-pyruvoyltetrahydropterin/6-carboxytetrahydropterin synthase: queD (J3P73_22010).
4-Methyl-5-(2-phosphooxyethyl)thiazole + 4-Amino-5-hydroxymethyl-2-methylpyrimidine diphosphate => Thiamin monophosphate. 4-Amino-5-hydroxymethyl-2-methylpyrimidine diphosphate + 4-Methyl-5-(2-phosphooxyethyl)thiazole <=> Diphosphate + Thiamin monophosphate (R03223, EC 2.5.1.3). Catalysed by thiamine-phosphate pyrophosphorylase: J3P73_20860, thiE, J3P73_36250.
Menaquinone => Menaquinol. Menaquinone + H+ + NADH <=> Menaquinol + NAD+ (R02964, EC 1.6.5.2). Catalysed by NAD(P)H dehydrogenase (quinone): J3P73_01705, J3P73_14800, J3P73_25845; NAD(P)H dehydrogenase (quinone): wrbA; NAD(P)H dehydrogenase (quinone): J3P73_16450, J3P73_25785, J3P73_33050, J3P73_34050, J3P73_36900.
NAD+ => NADP+. ATP + NAD+ <=> ADP + NADP+ (R00104, EC 2.7.1.23). Catalysed by NAD+ kinase: J3P73_09815.
Dihydrofolate <=> Folate. Dihydrofolate + NAD+ <=> Folate + NADH + H+ (R02235, EC 1.5.1.3). Catalysed by dihydrofolate reductase: J3P73_16625.
Folate => Tetrahydrofolate. Tetrahydrofolate + 2 NAD+ <=> Folate + 2 NADH + 2 H+ (R00937, EC 1.5.1.3). Catalysed by dihydrofolate reductase: J3P73_16625.
Tetrahydrofolate <=> THF-L-glutamate. ATP + Tetrahydrofolate + L-Glutamate <=> ADP + Orthophosphate + THF-L-glutamate (R00942, EC 6.3.2.17). Catalysed by dihydrofolate synthase / folylpolyglutamate synthase: J3P73_00125.
Folate => Tetrahydrofolate. Tetrahydrofolate + 2 NADP+ <=> Folate + 2 NADPH + 2 H+ (R00940, EC 1.5.1.3). Catalysed by dihydrofolate reductase: J3P73_16625.
Dihydrofolate <=> Folate. Dihydrofolate + NADP+ <=> Folate + NADPH + H+ (R02236, EC 1.5.1.3). Catalysed by dihydrofolate reductase: J3P73_16625.
UDP-glucuronate <=> UDP-D-galacturonate (R01385, EC 5.1.3.6). Catalysed by UDP-glucuronate 4-epimerase: J3P73_18950.
Thiamine => 5-(2-Hydroxyethyl)-4-methylthiazole + 4-Amino-5-hydroxymethyl-2-methylpyrimidine. Thiamine + H2O <=> 4-Amino-5-hydroxymethyl-2-methylpyrimidine + 5-(2-Hydroxyethyl)-4-methylthiazole + H+ (R02133, EC 3.5.99.2). Catalysed by thiaminase (transcriptional activator TenA): tenA (J3P73_01560), J3P73_32860.
4-Amino-5-hydroxymethyl-2-methylpyrimidine => 4-Amino-2-methyl-5-(phosphooxymethyl)pyrimidine. ATP + 4-Amino-5-hydroxymethyl-2-methylpyrimidine <=> ADP + 4-Amino-2-methyl-5-(phosphooxymethyl)pyrimidine (R03471, EC 2.7.1.49). Catalysed by hydroxymethylpyrimidine/phosphomethylpyrimidine kinase: thiD.
5-(2-Hydroxyethyl)-4-methylthiazole => 4-Methyl-5-(2-phosphooxyethyl)thiazole. ATP + 5-(2-Hydroxyethyl)-4-methylthiazole <=> ADP + 4-Methyl-5-(2-phosphooxyethyl)thiazole (R04448, EC 2.7.1.50). Catalysed by hydroxyethylthiazole kinase: thiM (J3P73_30365).
Enzyme N6-(dihydrolipoyl)lysine <=> Enzyme N6-(lipoyl)lysine. Enzyme N6-(dihydrolipoyl)lysine + NAD+ <=> Enzyme N6-(lipoyl)lysine + NADH + H+ (R07618, EC 1.8.1.4). Catalysed by dihydrolipoyl dehydrogenase: lpdA (J3P73_11535), J3P73_22925, lpdA (J3P73_32155).
Pyridoxal <=> Pyridoxal phosphate. ATP + Pyridoxal <=> ADP + Pyridoxal phosphate (R00174, EC 2.7.1.35). Catalysed by pyridoxine kinase: pdxY (J3P73_24425).
L-Methionine => S-Adenosyl-L-methionine. Orthophosphate + Diphosphate + S-Adenosyl-L-methionine <=> ATP + L-Methionine + H2O (R00177, EC 2.5.1.6). Catalysed by S-adenosylmethionine synthetase: J3P73_02230.
Nicotinamide => Nicotinate. Nicotinamide + H2O <=> Nicotinate + Ammonia (R01268, EC 3.5.1.19). Catalysed by nicotinamidase/pyrazinamidase: pncA (J3P73_16755).
Nicotinate => Nicotinate D-ribonucleotide. Nicotinate D-ribonucleotide + Diphosphate + ADP + Orthophosphate <=> Nicotinate + 5-Phospho-alpha-D-ribose 1-diphosphate + ATP + H2O + H+ (R01724, EC 6.3.4.21). Catalysed by nicotinate phosphoribosyltransferase: pncB (J3P73_01210).
Cob(I)alamin => Cobamide coenzyme. ATP + Cob(I)alamin <=> Triphosphate + Cobamide coenzyme (R01492, EC 2.5.1.17). Catalysed by cob(I)alamin adenosyltransferase: J3P73_22360; cob(I)alamin adenosyltransferase: cobO.
Pyridoxine <=> Pyridoxine phosphate. ATP + Pyridoxine <=> ADP + Pyridoxine phosphate (R01909, EC 2.7.1.35). Catalysed by pyridoxine kinase: pdxY.
3-(4-Hydroxyphenyl)pyruvate => Homogentisate. 3-(4-Hydroxyphenyl)pyruvate + Oxygen <=> Homogentisate + CO2 (R02521, EC 1.13.11.27). Catalysed by 4-hydroxyphenylpyruvate dioxygenase: hppD (J3P73_10335).
L-Cysteine => [Enzyme]-S-sulfanylcysteine. [Enzyme]-cysteine + L-Cysteine <=> [Enzyme]-S-sulfanylcysteine + L-Alanine (R07460, EC 2.8.1.7). Catalysed by cysteine desulfurase: J3P73_13150.
Reduced FMN => Dimethylbenzimidazole. Reduced FMN + Oxygen <=> Dimethylbenzimidazole + D-Erythrose 4-phosphate + H2O (R09083, EC 1.13.11.79). Catalysed by 5,6-dimethylbenzimidazole synthase: bluB (J3P73_13645).
7,8-Dihydrobiopterin => Tetrahydrobiopterin. Tetrahydrobiopterin + NADP+ <=> 7,8-Dihydrobiopterin + NADPH + H+ (R11765, EC 1.5.1.3). Catalysed by dihydrofolate reductase: J3P73_16625.
THF-polyglutamate <=> THF-polyglutamate. ATP + THF-polyglutamate(n) + L-Glutamate <=> ADP + Orthophosphate + THF-polyglutamate(n+1) (R04241, EC 6.3.2.17). Catalysed by dihydrofolate synthase / folylpolyglutamate synthase: J3P73_00125.

Name of this pathway: Biosynthesis of cofactors - Rhizobium ruizarguesonis
KEGG pathway rrg01240

Modules complete in this genome
Tetrahydrofolate biosynthesis, GTP => THF (M00126)
Adenine ribonucleotide biosynthesis, IMP => ADP,ATP (M00049)
Pyrimidine ribonucleotide biosynthesis, UMP => UDP/UTP,CDP/CTP (M00052)
C1-unit interconversion, prokaryotes (M00140)
NAD biosynthesis, aspartate => quinolinate => NAD (M00115)
Glutathione biosynthesis, glutamate => glutathione (M00118)
Coenzyme A biosynthesis, pantothenate => CoA (M00120)
Heme biosynthesis, plants and bacteria, glutamate => heme (M00121)
Siroheme biosynthesis, glutamyl-tRNA => siroheme (M00846)
Lipoic acid biosynthesis, plants and bacteria, octanoyl-ACP => dihydrolipoyl-E2/H (M00881)
Molybdenum cofactor biosynthesis, GTP => molybdenum cofactor (M00880)
Cobalamin biosynthesis, aerobic, uroporphyrinogen III => precorrin 2 => cobyrinate a,c-diamide (M00925)
